Metabolism of xenobiotics by cytochrome P450 in Zea mays
Subsystem of all_models_refined (auz107/DS_Lab), a genome-scale metabolic model of Zea mays. It holds 26 reactions and 31 genes.
The model file names no subsystems; reactions are grouped by the subsystem or pathway that their identifiers have in BiGG, VMH, KEGG or MetaCyc, so a group may be only a fragment of its pathway.

1. (1R)-hydroxy-(2R)-glutathionyl-1,2-dihydronaphthalene glutathione-lyase (epoxide-forming)
   Glutathione + (1R,2S)-Naphthalene 1,2-oxide => (1R)-Hydroxy-(2R)-glutathionyl-1,2-dihydronaphthalene  (cytosol)

2. (1R)-glutathionyl-(2R)-hydroxy-1,2-dihydronaphthalene glutathione-lyase (epoxide-forming)
   Glutathione + (1S,2R)-Naphthalene 1,2-oxide => (1R)-Glutathionyl-(2R)-hydroxy-1,2-dihydronaphthalene  (cytosol)
   Genes: LOC542667 [GRMZM2G119256]

3. (1S)-hydroxy-(2S)-glutathionyl-1,2-dihydronaphthalene glutathione-lyase (epoxide-forming)
   Glutathione + (1S,2R)-Naphthalene 1,2-oxide => (1S)-Hydroxy-(2S)-glutathionyl-1,2-dihydronaphthalene  (cytosol)
   Genes: LOC732747 [GRMZM2G003853]

4. 1,2-Dihydronaphthalene-1,2-diol dehydrogenase
   NADP+ + 1,2-Dihydronaphthalene-1,2-diol <=> H+ + NADPH + Naphthalene-1,2-diol  (cytosol)
   Genes: LOC541990 [GRMZM2G146246] or LOC541990 [GRMZM2G146246] or LOC100216831 [GRMZM2G042040] or LOC541990 [GRMZM2G146246] or LOC103650740 [GRMZM2G052625] or LOC542587 [GRMZM2G028556] or LOC103650740 [GRMZM2G052625] or LOC542587 [GRMZM2G028556] or LOC541990 [GRMZM2G146246] or LOC541990 [GRMZM2G146246] or LOC541828 [GRMZM2G096153] or LOC541991 [GRMZM2G129357]

5. beta-Naphthol, NADPH:oxygen oxidoreductase (RH-hydroxylating or -epoxidizing)
   H+ + Oxygen + NADPH + beta-Naphthol <=> H2O + NADP+ + Naphthalene-1,2-diol  (cytosol)
   Genes: LOC541990 [GRMZM2G146246] or LOC541990 [GRMZM2G146246] or LOC100216831 [GRMZM2G042040] or LOC541990 [GRMZM2G146246] or LOC103650740 [GRMZM2G052625] or LOC542587 [GRMZM2G028556] or LOC103650740 [GRMZM2G052625] or LOC542587 [GRMZM2G028556] or LOC541990 [GRMZM2G146246] or LOC541990 [GRMZM2G146246] or LOC541828 [GRMZM2G096153] or LOC541991 [GRMZM2G129357]

6. 1-nitro-7-hydroxy-8-glutathionyl-7,8-dihydronaphthalene glutathione-lyase (epoxide-forming)
   Glutathione + 1-Nitronaphthalene-7,8-oxide => 1-Nitro-7-hydroxy-8-glutathionyl-7,8-dihydronaphthalene  (cytosol)
   Genes: LOC100280338 [GRMZM2G430680]

7. 1-nitro-7-glutathionyl-8-hydroxy-7,8-dihydronaphthalene glutathione-lyase (epoxide-forming)
   Glutathione + 1-Nitronaphthalene-7,8-oxide => 1-Nitro-7-glutathionyl-8-hydroxy-7,8-dihydronaphthalene  (cytosol)
   Genes: LOC100272556 [GRMZM2G130375] or GRMZM2G032496

8. 1-nitro-5-hydroxy-6-glutathionyl-5,6-dihydronaphthalene glutathione-lyase (epoxide-forming)
   Glutathione + 1-Nitronaphthalene-5,6-oxide => 1-Nitro-5-hydroxy-6-glutathionyl-5,6-dihydronaphthalene  (cytosol)
   Genes: LOC103625953 [GRMZM2G114162] and LOC103652867 [GRMZM2G176698] and GRMZM2G332410 and GRMZM2G398341

9. 1-nitro-5-glutathionyl-6-hydroxy-5,6-dihydronaphthalene glutathione-lyase (epoxide-forming)
   Glutathione + 1-Nitronaphthalene-5,6-oxide => 1-Nitro-5-glutathionyl-6-hydroxy-5,6-dihydronaphthalene  (cytosol)
   Genes: LOC103653397 [GRMZM2G103721]

10. 3,4-dihydro-3-hydroxy-4-S-glutathionyl bromobenzene glutathione-lyase (epoxide-forming)
   Glutathione + Bromobenzene-3,4-oxide => 3,4-Dihydro-3-hydroxy-4-S-glutathionyl bromobenzene  (cytosol)
   Genes: LOC100273826 [GRMZM2G316362] and LOC100284973 [GRMZM2G143625]

11. 2,3-dihydro-2-S-glutathionyl-3-hydroxy bromobenzene glutathione-lyase (epoxide-forming)
   Glutathione + Bromobenzene-2,3-oxide => 2,3-Dihydro-2-S-glutathionyl-3-hydroxy bromobenzene  (cytosol)
   Genes: LOC542492 [GRMZM2G152757]

12. 4,5-dihydro-4-hydroxy-5-S-glutathionyl-benzo[a]pyrene glutathione-lyase (epoxide-forming)
   Glutathione + Benzo[a]pyrene-4,5-oxide => 4,5-Dihydro-4-hydroxy-5-S-glutathionyl-benzo[a]pyrene  (cytosol)
   Genes: LOC100279724 [GRMZM2G043191]

13. 7,8-dihydro-7-hydroxy-8-S-glutathionyl-benzo[a]pyrene hydrolase
   Glutathione + Benzo[a]pyrene-7,8-diol => H2O + 7,8-Dihydro-7-hydroxy-8-S-glutathionyl-benzo[a]pyrene  (cytosol)
   Genes: opr5 [GRMZM2G087192]

14. 1,1-Dichloroethylene, NADPH:oxygen oxidoreductase (RH-hydroxylating or -epoxidizing)
   H+ + Oxygen + NADPH + 1,1-Dichloroethylene <=> H2O + NADP+ + 2,2-Dichloroacetaldehyde  (cytosol)
   Genes: LOC103646858 [GRMZM2G141383]

15. S-(2,2-dichloro-1-hydroxy)ethyl-glutathione 2,2-dichloroacetaldehyde-lyase (glutathione-forming)
   Glutathione + 2,2-Dichloroacetaldehyde => S-(2,2-Dichloro-1-hydroxy)ethyl glutathione  (cytosol)
   Genes: aoc2 [GRMZM2G415793] and aoc1 [GRMZM2G077316]

16. 1,1-Dichloroethylene, NADPH:oxygen oxidoreductase (RH-hydroxylating or -epoxidizing)
   H+ + Oxygen + NADPH + 1,1-Dichloroethylene <=> H2O + NADP+ + 1,1-Dichloroethylene epoxide  (cytosol)
   Genes: LOC100280420 [GRMZM2G431708] or (LOC100273876 [GRMZM2G041694])

17. 1,1-dichloroethylene-epoxide:glutathione S-(chloroepoxyethyl)transferase [2-(S-glutathionyl)acetyl-chloride-forming]
   Glutathione + 1,1-Dichloroethylene epoxide => H+ + Hydrochloric acid + 2-(S-Glutathionyl)acetyl chloride  (cytosol)
   Genes: GRMZM2G410515

18. 2-(S-glutathionyl)acetyl-chloride:glutathione 2-(S-glutathionyl)acetyltransferase
   Glutathione + 2-(S-Glutathionyl)acetyl chloride => H+ + Hydrochloric acid + 2-(S-Glutathionyl)acetyl glutathione  (cytosol)
   Genes: LOC100281190 [GRMZM2G150906]

19. 1,1-Dichloroethylene, NADPH:oxygen oxidoreductase (RH-hydroxylating or -epoxidizing)
   H+ + Oxygen + NADPH + 1,1-Dichloroethylene <=> H2O + NADP+ + Chloroacetyl chloride  (cytosol)
   Genes: LOC100280420 [GRMZM2G431708] or (LOC100273876 [GRMZM2G041694])

20. chloroacetyl-chloride:glutathione S-chloroacetyltransferase
   Glutathione + Chloroacetyl chloride => H+ + Hydrochloric acid + S-(2-Chloroacetyl)glutathione  (cytosol)

21. Trichloroethene, NADPH:oxygen oxidoreductase (RH-hydroxylating or -epoxidizing)
   H+ + Oxygen + NADPH + Trichloroethene <=> H2O + NADP+ + Chloral  (cytosol)

22. rxn04904
   H2O + Chloral <=> Chloral hydrate  (cytosol)

23. Trichloroethanol:NAD+ oxidoreductase
   H+ + NADH + Chloral hydrate => H2O + NAD+ + Trichloroethanol  (cytosol)
   Genes: LOC542492 [GRMZM2G152757]

24. trichloroethene:glutathione S-(1,2-dichlorovinyl)transferase
   Glutathione + Trichloroethene => H+ + Hydrochloric acid + S-(1,2-Dichlorovinyl)glutathione  (cytosol)
   Genes: LOC541946 [GRMZM2G104310] or LOC541946 [GRMZM2G104310]

25. 1,2-dibromoethane:glutathione ethylenetransferase (episulfonium-forming)
   Glutathione + 1,2-Dibromoethane => H+ + Glutathione episulfonium ion + 2 Hydrobromic acid  (cytosol)
   Genes: LOC100191939 [GRMZM2G157760]

26. 2-bromoacetaldehyde:glutathione S-(formylmethyl)transferase
   Glutathione + 2-Bromoacetaldehyde => H+ + Hydrobromic acid + S-(Formylmethyl)glutathione  (cytosol)
   Genes: LOC100191877 [GRMZM2G038848]